Path2Models BMID000000142395: Fatty acid biosynthesis
Organism: Lactobacillus salivarius (strain CECT 5713)
42 reactions and 14 genes.
The model assigns no subsystems; reactions are grouped by the KEGG pathway of their KEGG reaction, so a group may be only a fragment of its pathway. Arrows are two-way because the pipeline did not curate directions.

- H(+) + NADH(2-) + trans-Hexadec-2-enoyl-[acp] <-> NAD(+) + palmitoyl-[acyl-carrier protein] in the intracellular. Hexadecanoyl-[acyl-carrier protein]:malonyl-CoA C-acyltransferase(decarboxylating, oxoacyl- and enoyl-reducing) (EC 1.3.1.9, 2.3.1.86), encoded by HN6_01644 or HN6_00428. KEGG R04969.
- CO(2) + 3-Oxostearoyl-[acp] + holo-[acyl-carrier protein] <-> carboxyacetyl-[acyl-carrier protein] + palmitoyl-[acyl-carrier protein] in the intracellular. R07762 (EC 2.3.1.179, 2.3.1.199, 2.3.1.41), encoded by HN6_00424. KEGG R07762.
- H(+) + trans-Hexadec-2-enoyl-[acp] + NADPH <-> NADP(+) + palmitoyl-[acyl-carrier protein] in the intracellular. Hexadecanoyl-[acyl-carrier protein:malonyl-CoA C-acyltransferase(decarboxylating, oxoacyl- and enoyl-reducing and thioester-hydrolysing) (EC 1.3.1.10, 2.3.1.85), encoded by HN6_00428 or HN6_01644. KEGG R04970.
- H(+) + 3-Oxostearoyl-[acp] + NADPH <-> 3-Hydroxyoctadecanoyl-[acp] + NADP(+) in the intracellular. R07763 (EC 1.1.1.100), encoded by HN6_00127 or HN6_00423 or HN6_00935 or HN6_01224. KEGG R07763.
- H2O + (2E)-Octadecenoyl-[acp] <-> 3-Hydroxyoctadecanoyl-[acp] in the intracellular. R07764 (EC 4.2.1.134), encoded by HN6_00420. KEGG R07764.
- H(+) + 3-oxopalmitoyl-[acyl-carrier protein] + NADPH <-> (3R)-3-Hydroxypalmitoyl-[acyl-carrier protein] + NADP(+) in the intracellular. (3R)-3-Hydroxypalmitoyl-[acyl-carrier-protein]:NADP+ oxidoreductase (EC 1.1.1.100, 2.3.1.85, 2.3.1.86), encoded by HN6_00127 or HN6_00423 or HN6_00935 or HN6_01224. KEGG R04543.
- H2O + trans-Hexadec-2-enoyl-[acp] <-> (3R)-3-Hydroxypalmitoyl-[acyl-carrier protein] in the intracellular. (3R)-3-Hydroxypalmitoyl-[acyl-carrier-protein] hydro-lyase (EC 2.3.1.85, 2.3.1.86, 4.2.1.59, 4.2.1.61), encoded by HN6_00420. KEGG R04544.
- H(+) + 3-Oxotetradecanoyl-[acp] + NADPH <-> (3R)-3-Hydroxytetradecanoyl-[acyl-carrier protein] + NADP(+) in the intracellular. (3R)-3-Hydroxytetradecanoyl-[acyl-carrier-protein]:NADP+ oxidoreductase (EC 1.1.1.100, 2.3.1.85, 2.3.1.86), encoded by HN6_00127 or HN6_00423 or HN6_00935 or HN6_01224. KEGG R04566.
- H2O + trans-Tetradec-2-enoyl-[acp] <-> (3R)-3-Hydroxytetradecanoyl-[acyl-carrier protein] in the intracellular. (3R)-3-Hydroxypalmitoyl-[acyl-carrier-protein] hydro-lyase (EC 2.3.1.85, 2.3.1.86, 4.2.1.59, 4.2.1.61), encoded by HN6_00420. KEGG R04568.
- H(+) + 3-Oxododecanoyl-[acp] + NADPH <-> (R)-3-Hydroxydodecanoyl-[acp] + NADP(+) in the intracellular. (3R)-3-Hydroxydodecanoyl-[acyl-carrier-protein]:NADP+ oxidoreductase (EC 1.1.1.100, 2.3.1.85, 2.3.1.86), encoded by HN6_00127 or HN6_00423 or HN6_00935 or HN6_01224. KEGG R04964.
- H2O + trans-Dodec-2-enoyl-[acp] <-> (R)-3-Hydroxydodecanoyl-[acp] in the intracellular. (3R)-3-Hydroxybutanoyl-[acyl-carrier-protein] hydro-lyase (EC 2.3.1.85, 2.3.1.86, 4.2.1.58, 4.2.1.59, 4.2.1.60, 4.2.1.61), encoded by HN6_00420. KEGG R04965.
- H(+) + 3-Oxodecanoyl-[acp] + NADPH <-> (3R)-3-Hydroxydecanoyl-[acyl-carrier protein] + NADP(+) in the intracellular. (3R)-3-Hydroxydecanoyl-[acyl-carrier-protein]:NADP+ oxidoreductase (EC 1.1.1.100, 2.3.1.85, 2.3.1.86), encoded by HN6_00127 or HN6_00423 or HN6_00935 or HN6_01224. KEGG R04534.
- H2O + trans-Dec-2-enoyl-[acp] <-> (3R)-3-Hydroxydecanoyl-[acyl-carrier protein] in the intracellular. (3R)-3-Hydroxybutanoyl-[acyl-carrier-protein] hydro-lyase (EC 2.3.1.85, 2.3.1.86, 4.2.1.58, 4.2.1.59, 4.2.1.60, 4.2.1.61), encoded by HN6_00420. KEGG R04535.
- H(+) + 3-Oxooctanoyl-[acp] + NADPH <-> (3R)-3-Hydroxyoctanoyl-[acyl-carrier protein] + NADP(+) in the intracellular. (3R)-3-Hydroxyoctanoyl-[acyl-carrier-protein]:NADP+ oxidoreductase (EC 1.1.1.100, 2.3.1.85, 2.3.1.86), encoded by HN6_00127 or HN6_00423 or HN6_00935 or HN6_01224. KEGG R04536.
- H2O + trans-Oct-2-enoyl-[acp] <-> (3R)-3-Hydroxyoctanoyl-[acyl-carrier protein] in the intracellular. (3R)-3-Hydroxybutanoyl-[acyl-carrier-protein] hydro-lyase (EC 2.3.1.85, 2.3.1.86, 4.2.1.58, 4.2.1.59, 4.2.1.61), encoded by HN6_00420. KEGG R04537.
- H(+) + 3-Oxohexanoyl-[acp] + NADPH <-> (R)-3-Hydroxyhexanoyl-[acp] + NADP(+) in the intracellular. (3R)-3-Hydroxyhexanoyl-[acyl-carrier-protein]:NADP+ oxidoreductase (EC 1.1.1.100, 2.3.1.85, 2.3.1.86), encoded by HN6_00127 or HN6_00423 or HN6_00935 or HN6_01224. KEGG R04953.
- H2O + trans-Hex-2-enoyl-[acp] <-> (R)-3-Hydroxyhexanoyl-[acp] in the intracellular. (3R)-3-Hydroxybutanoyl-[acyl-carrier-protein] hydro-lyase (EC 2.3.1.85, 2.3.1.86, 4.2.1.58, 4.2.1.59), encoded by HN6_00420. KEGG R04954.
- H(+) + acetoacetyl-[acyl-carrier protein] + NADPH <-> NADP(+) + (3R)-3-Hydroxybutanoyl-[acyl-carrier protein] in the intracellular. (3R)-3-Hydroxybutanoyl-[acyl-carrier protein]:NADP+ oxidoreductase (EC 1.1.1.100, 2.3.1.85, 2.3.1.86), encoded by HN6_00127 or HN6_00423 or HN6_00935 or HN6_01224. KEGG R04533.
- H2O + But-2-enoyl-[acyl-carrier protein] <-> (3R)-3-Hydroxybutanoyl-[acyl-carrier protein] in the intracellular. (3R)-3-Hydroxybutanoyl-[acyl-carrier-protein] hydro-lyase (EC 4.2.1.58, 4.2.1.59), encoded by HN6_00420. KEGG R04428.
- H(+) + trans-Tetradec-2-enoyl-[acp] + NADPH <-> NADP(+) + myristoyl-[acyl-carrier protein] in the intracellular. Tetradecanoyl-[acyl-carrier protein]:malonyl-CoA C-acyltransferase(decarboxylating, oxoacyl- and enoyl-reducing and thioester-hydrolysing) (EC 1.3.1.10, 2.3.1.85), encoded by HN6_00428 or HN6_01644. KEGG R04967.
- H(+) + NADH(2-) + trans-Tetradec-2-enoyl-[acp] <-> myristoyl-[acyl-carrier protein] + NAD(+) in the intracellular. Tetradecanoyl-[acyl-carrier protein]:malonyl-CoA C-acyltransferase(decarboxylating, oxoacyl- and enoyl-reducing) (EC 1.3.1.9, 2.3.1.86), encoded by HN6_01644 or HN6_00428. KEGG R04966.
- CO(2) + 3-oxopalmitoyl-[acyl-carrier protein] + holo-[acyl-carrier protein] <-> carboxyacetyl-[acyl-carrier protein] + myristoyl-[acyl-carrier protein] in the intracellular. Tetradecanoyl-[acyl-carrier protein]:malonyl-[acyl-carrier-protein] C-acyltransferase (decarboxylating) (EC 2.3.1.179, 2.3.1.180, 2.3.1.41, 2.3.1.85, 2.3.1.86), encoded by HN6_00424. KEGG R04968.
- acetyl-[acyl-carrier protein] + carboxyacetyl-[acyl-carrier protein] <-> acetoacetyl-[acyl-carrier protein] + CO(2) + holo-[acyl-carrier protein] in the intracellular. Acyl-[acyl-carrier-protein]:malonyl-[acyl-carrier-protein] C-acyltransferase (decarboxylating) (EC 2.3.1.179, 2.3.1.180, 2.3.1.41, 2.3.1.85, 2.3.1.86), encoded by HN6_00421 or HN6_01033 or HN6_00424. KEGG R04355.
- CoA + acetyl-[acyl-carrier protein] <-> acetyl-CoA(4-) + holo-[acyl-carrier protein] in the intracellular. acetyl-CoA:[acyl-carrier-protein] S-acetyltransferase (EC 2.3.1.179, 2.3.1.180, 2.3.1.38, 2.3.1.41, 2.3.1.85, 2.3.1.86), encoded by HN6_00421 or HN6_01033. KEGG R01624.
- CO(2) + 3-Oxotetradecanoyl-[acp] + holo-[acyl-carrier protein] <-> carboxyacetyl-[acyl-carrier protein] + a dodecanoyl-[acp] in the intracellular. dodecanoyl-[acyl-carrier-protein]:malonyl-[acyl-carrier-protein] C-acyltransferase (decarboxylating) (EC 2.3.1.179, 2.3.1.180, 2.3.1.41, 2.3.1.85, 2.3.1.86), encoded by HN6_00424. KEGG R04726.
- H(+) + NADH(2-) + trans-Dodec-2-enoyl-[acp] <-> a dodecanoyl-[acp] + NAD(+) in the intracellular. Dodecanoyl-[acyl-carrier protein]:malonyl-CoA C-acyltransferase(decarboxylating, oxoacyl- and enoyl-reducing) (EC 1.3.1.9, 2.3.1.86), encoded by HN6_01644 or HN6_00428. KEGG R04724.
- H(+) + trans-Dodec-2-enoyl-[acp] + NADPH <-> NADP(+) + a dodecanoyl-[acp] in the intracellular. Dodecanoyl-[acyl-carrier protein]: malonyl-CoA C-acyltransferase(decarboxylating, oxoacyl- and enoyl-reducing and thioester-hydrolysing) (EC 1.3.1.10, 2.3.1.85), encoded by HN6_00428 or HN6_01644. KEGG R04725.
- H(+) + trans-Dec-2-enoyl-[acp] + NADPH <-> decanoyl-[acyl-carrier protein] + NADP(+) in the intracellular. Decanoyl-[acyl-carrier protein]:malonyl-CoA C-acyltransferase(decarboxylating, oxoacyl- and enoyl-reducing and thioester-hydrolysing) (EC 1.3.1.10, 2.3.1.85), encoded by HN6_00428 or HN6_01644. KEGG R04962.
- H(+) + NADH(2-) + trans-Dec-2-enoyl-[acp] <-> decanoyl-[acyl-carrier protein] + NAD(+) in the intracellular. Decanoyl-[acyl-carrier protein]:malonyl-CoA C-acyltransferase(decarboxylating, oxoacyl- and enoyl-reducing) (EC 1.3.1.9, 2.3.1.86), encoded by HN6_01644 or HN6_00428. KEGG R04961.
- CO(2) + 3-Oxododecanoyl-[acp] + holo-[acyl-carrier protein] <-> decanoyl-[acyl-carrier protein] + carboxyacetyl-[acyl-carrier protein] in the intracellular. Decanoyl-[acyl-carrier protein]:malonyl-[acyl-carrier-protein] C-acyltransferase (decarboxylating) (EC 2.3.1.179, 2.3.1.180, 2.3.1.41, 2.3.1.85, 2.3.1.86), encoded by HN6_00424. KEGG R04963.
- CO(2) + 3-Oxodecanoyl-[acp] + holo-[acyl-carrier protein] <-> carboxyacetyl-[acyl-carrier protein] + octanoyl-[acyl-carrier protein] in the intracellular. Octanoyl-[acyl-carrier protein]:malonyl-[acyl-carrier-protein] C-acyltransferase (decarboxylating) (EC 2.3.1.179, 2.3.1.180, 2.3.1.41, 2.3.1.85, 2.3.1.86), encoded by HN6_00424. KEGG R04960.
- CO(2) + 3-Oxooctanoyl-[acp] + holo-[acyl-carrier protein] <-> carboxyacetyl-[acyl-carrier protein] + Hexanoyl-[acp] in the intracellular. hexanoyl-[acyl-carrier protein]:malonyl-[acyl-carrier-protein] C-acyltransferase (decarboxylating) (EC 2.3.1.179, 2.3.1.180, 2.3.1.41, 2.3.1.85, 2.3.1.86), encoded by HN6_00424. KEGG R04957.
- H(+) + NADH(2-) + trans-Hex-2-enoyl-[acp] <-> Hexanoyl-[acp] + NAD(+) in the intracellular. Hexanoyl-[acyl-carrier protein]:malonyl-CoA C-acyltransferase(decarboxylating, oxoacyl- and enoyl-reducing) (EC 1.3.1.9, 2.3.1.86), encoded by HN6_01644 or HN6_00428. KEGG R04955.
- H(+) + trans-Hex-2-enoyl-[acp] + NADPH <-> Hexanoyl-[acp] + NADP(+) in the intracellular. Hexanoyl-[acyl-carrier protein]:oxoacyl- and enoyl-reducing and thioester-hydrolysing) (EC 1.3.1.10, 2.3.1.85), encoded by HN6_00428 or HN6_01644. KEGG R04956.
- H(+) + trans-Oct-2-enoyl-[acp] + NADPH <-> NADP(+) + octanoyl-[acyl-carrier protein] in the intracellular. Octanoyl-[acyl-carrier protein]:malonyl-CoA C-acyltransferase(decarboxylating, oxoacyl- and enoyl-reducing and thioester-hydrolysing) (EC 1.3.1.10, 2.3.1.85), encoded by HN6_00428 or HN6_01644. KEGG R04959.
- H(+) + But-2-enoyl-[acyl-carrier protein] + NADPH <-> Butyryl-[acp] + NADP(+) in the intracellular. Butyryl-[acyl-carrier protein]:malonyl-CoA C-acyltransferase(decarboxylating, oxoacyl- and enoyl-reducing and thioester-hydrolysing) (EC 1.3.1.10), encoded by HN6_00428 or HN6_01644. KEGG R04430.
- H(+) + NADH(2-) + But-2-enoyl-[acyl-carrier protein] <-> Butyryl-[acp] + NAD(+) in the intracellular. Butyryl-[acyl-carrier protein]:malonyl-CoA C-acyltransferase(decarboxylating, oxoacyl- and enoyl-reducing) (EC 1.3.1.9, 2.3.1.86), encoded by HN6_01644 or HN6_00428. KEGG R04429.
- CO(2) + 3-Oxohexanoyl-[acp] + holo-[acyl-carrier protein] <-> carboxyacetyl-[acyl-carrier protein] + Butyryl-[acp] in the intracellular. butyryl-[acyl-carrier protein]:malonyl-[acyl-carrier-protein] C-acyltransferase (decarboxylating) (EC 2.3.1.179, 2.3.1.180, 2.3.1.41, 2.3.1.85, 2.3.1.86), encoded by HN6_00424. KEGG R04952.
- CoA + carboxyacetyl-[acyl-carrier protein] <-> malonyl-CoA(5-) + holo-[acyl-carrier protein] in the intracellular. Malonyl-CoA:[acyl-carrier-protein] S-malonyltransferase (EC 2.3.1.0, 2.3.1.39, 2.3.1.85, 2.3.1.86), encoded by HN6_00422. KEGG R01626.
- H(+) + malonyl-CoA(5-) + ADP + phosphate <-> acetyl-CoA(4-) + ATP + bicarbonate in the intracellular. Acetyl-CoA:carbon-dioxide ligase (ADP-forming) (EC 6.4.1.2), encoded by HN6_00425 or HN6_00426 or HN6_00427. KEGG R00742.
- H(+) + NADH(2-) + trans-Oct-2-enoyl-[acp] <-> NAD(+) + octanoyl-[acyl-carrier protein] in the intracellular. Octanoyl-[acyl-carrier protein]:malonyl-CoA C-acyltransferase(decarboxylating, oxoacyl- and enoyl-reducing) (EC 1.3.1.9, 2.3.1.86), encoded by HN6_01644 or HN6_00428. KEGG R04958.
- H(+) + NADH(2-) + (2E)-Octadecenoyl-[acp] <-> Octadecanoyl-[acyl-carrier protein] + NAD(+) in the intracellular. R07765 (EC 1.3.1.93), encoded by HN6_00428 or HN6_01644. KEGG R07765.